Pathway: Metabolic pathways - Staphylococcus aureus subsp. aureus CN1 (CA-MRSA) (part 4 of 6)
KEGG pathway saun01100
Organism: Staphylococcus aureus subsp. aureus CN1 (CA-MRSA) (Prokaryotes > Bacteria > Bacilli > Staphylococcus)
The steps and any description are KEGG's general ones. This genome's genes are matched to them by orthology.

[Assimilatory nitrate reduction, nitrate => ammonia (module M00531, partly present)]
2. Nitrite <=> Ammonia. Ammonia + 3 NAD+ + 2 H2O <=> Nitrite + 3 NADH + 3 H+ (R00787, EC 1.7.1.4). Catalysed by nitrite reductase [NAD(P)H] small subunit: SAKOR_02377; nitrite reductase [NAD(P)H] large subunit: SAKOR_02378. Alternatively: Ammonia + 3 NADP+ + 2 H2O <=> Nitrite + 3 NADPH + 3 H+ (R00789, EC 1.7.1.4). Catalysed by nitrite reductase [NAD(P)H] small subunit: SAKOR_02377; nitrite reductase [NAD(P)H] large subunit: SAKOR_02378.

[Acylglycerol degradation (module M00098, partly present)]
1. Triacylglycerol <=> 1,2-Diacyl-sn-glycerol. Triacylglycerol + H2O <=> 1,2-Diacyl-sn-glycerol + Fatty acid (R02250, EC 3.1.1.3). Catalysed by triacylglycerol lipase: SAKOR_00314, SAKOR_02673.
2. 1,2-Diacyl-sn-glycerol <=> 1-Acylglycerol. 1,2-Diacyl-sn-glycerol + H2O <=> 1-Acylglycerol + Fatty acid (R02687, EC 3.1.1.3). Catalysed by triacylglycerol lipase: SAKOR_00314, SAKOR_02673.
3. 1-Acylglycerol <=> Glycerol. Reaction R01351. No gene is listed for this step.

[Galactose degradation, Leloir pathway, galactose => alpha-D-glucose-1P (module M00632, partly present)]
1. D-Galactose <=> alpha-D-Galactose (R10619, EC 5.1.3.3). Catalysed by aldose 1-epimerase: SAKOR_02309.
2. alpha-D-Galactose <=> alpha-D-Galactose 1-phosphate. Reaction R01092. No gene is listed for this step.
3. alpha-D-Galactose 1-phosphate + UDP-glucose <=> UDP-alpha-D-galactose + D-Glucose 1-phosphate. Reaction R00955. No gene is listed for this step.
4. UDP-alpha-D-galactose <=> UDP-glucose. UDP-glucose <=> UDP-alpha-D-galactose (R00291, EC 5.1.3.2). Catalysed by UDP-glucose 4-epimerase: SAKOR_00104.

[Lipoic acid biosynthesis, plants and bacteria, octanoyl-ACP => dihydrolipoyl-E2/H (module M00881, partly present)]
1. Octanoyl-[acp] <=> [Lipoyl-carrier protein E2]-N6-octanoyl-L-lysine. Reaction R12427. No gene is listed for this step.
2. [Lipoyl-carrier protein E2]-N6-octanoyl-L-lysine <=> Enzyme N6-(dihydrolipoyl)lysine. [Lipoyl-carrier protein E2]-N6-octanoyl-L-lysine + [Fe-S] cluster scaffold protein carrying a [4Fe-4S]2+ cluster + 2 S-Adenosyl-L-methionine + 2 Reduced [2Fe-2S] ferredoxin + 8 H+ <=> Enzyme N6-(dihydrolipoyl)lysine + [Fe-S] cluster scaffold protein + 2 Hydrogen sulfide + 4 Fe2+ + 2 L-Methionine + 2 5'-Deoxyadenosine + 2 Oxidized [2Fe-2S] ferredoxin (R12423, EC 2.8.1.8). Catalysed by lipoyl synthase: SAKOR_00836.
3. From the substrate of step 1: Octanoyl-[acp] <=> [Glycine cleavage system H]-N6-octanoyl-L-lysine. Reaction R12428. No gene is listed for this step.
4. [Glycine cleavage system H]-N6-octanoyl-L-lysine <=> Dihydrolipoylprotein. [Glycine cleavage system H]-N6-octanoyl-L-lysine + [Fe-S] cluster scaffold protein carrying a [4Fe-4S]2+ cluster + 2 S-Adenosyl-L-methionine + 2 Reduced [2Fe-2S] ferredoxin + 8 H+ <=> Dihydrolipoylprotein + [Fe-S] cluster scaffold protein + 2 Hydrogen sulfide + 4 Fe2+ + 2 L-Methionine + 2 5'-Deoxyadenosine + 2 Oxidized [2Fe-2S] ferredoxin (R12424, EC 2.8.1.8). Catalysed by lipoyl synthase: SAKOR_00836.

[Further reactions]
(S)-3-Hydroxyhexadecanoyl-CoA <=> 3-Oxopalmitoyl-CoA. (S)-3-Hydroxyhexadecanoyl-CoA + NAD+ <=> 3-Oxopalmitoyl-CoA + NADH + H+ (R04737, EC 1.1.1.35). Catalysed by 3-hydroxyacyl-CoA dehydrogenase: SAKOR_00207.
3-Oxopalmitoyl-CoA <=> Tetradecanoyl-CoA + Acetyl-CoA. Tetradecanoyl-CoA + Acetyl-CoA <=> CoA + 3-Oxopalmitoyl-CoA (R03991, EC 2.3.1.16). Catalysed by acetyl-CoA acyltransferase: SAKOR_00206.
(S)-3-Hydroxytetradecanoyl-CoA <=> 3-Oxotetradecanoyl-CoA. (S)-3-Hydroxytetradecanoyl-CoA + NAD+ <=> 3-Oxotetradecanoyl-CoA + NADH (R04739, EC 1.1.1.35). Catalysed by 3-hydroxyacyl-CoA dehydrogenase: SAKOR_00207.
3-Oxotetradecanoyl-CoA <=> Lauroyl-CoA + Acetyl-CoA. Lauroyl-CoA + Acetyl-CoA <=> CoA + 3-Oxotetradecanoyl-CoA (R03858, EC 2.3.1.16). Catalysed by acetyl-CoA acyltransferase: SAKOR_00206.
(S)-3-Hydroxydodecanoyl-CoA <=> 3-Oxododecanoyl-CoA. (S)-3-Hydroxydodecanoyl-CoA + NAD+ <=> 3-Oxododecanoyl-CoA + NADH + H+ (R04741, EC 1.1.1.35). Catalysed by 3-hydroxyacyl-CoA dehydrogenase: SAKOR_00207.
3-Oxododecanoyl-CoA <=> Decanoyl-CoA + Acetyl-CoA. Decanoyl-CoA + Acetyl-CoA <=> CoA + 3-Oxododecanoyl-CoA (R04742, EC 2.3.1.16). Catalysed by acetyl-CoA acyltransferase: SAKOR_00206.
(S)-Hydroxydecanoyl-CoA <=> 3-Oxodecanoyl-CoA. (S)-Hydroxydecanoyl-CoA + NAD+ <=> 3-Oxodecanoyl-CoA + NADH + H+ (R04743, EC 1.1.1.35). Catalysed by 3-hydroxyacyl-CoA dehydrogenase: SAKOR_00207.
3-Oxodecanoyl-CoA <=> Octanoyl-CoA + Acetyl-CoA. Octanoyl-CoA + Acetyl-CoA <=> CoA + 3-Oxodecanoyl-CoA (R03778, EC 2.3.1.16). Catalysed by acetyl-CoA acyltransferase: SAKOR_00206.
(S)-3-Hydroxyoctanoyl-CoA <=> 3-Oxooctanoyl-CoA. (S)-3-Hydroxyoctanoyl-CoA + NAD+ <=> 3-Oxooctanoyl-CoA + NADH + H+ (R04745, EC 1.1.1.35). Catalysed by 3-hydroxyacyl-CoA dehydrogenase: SAKOR_00207.
3-Oxooctanoyl-CoA <=> Hexanoyl-CoA + Acetyl-CoA. Hexanoyl-CoA + Acetyl-CoA <=> CoA + 3-Oxooctanoyl-CoA (R04747, EC 2.3.1.16). Catalysed by acetyl-CoA acyltransferase: SAKOR_00206.
(S)-Hydroxyhexanoyl-CoA <=> 3-Oxohexanoyl-CoA. (S)-Hydroxyhexanoyl-CoA + NAD+ <=> 3-Oxohexanoyl-CoA + NADH + H+ (R04748, EC 1.1.1.35). Catalysed by 3-hydroxyacyl-CoA dehydrogenase: SAKOR_00207.
3-Oxohexanoyl-CoA <=> Butanoyl-CoA + Acetyl-CoA. Acetyl-CoA + Butanoyl-CoA <=> CoA + 3-Oxohexanoyl-CoA (R01177, EC 2.3.1.16, 2.3.1.9). Catalysed by acetyl-CoA C-acetyltransferase: SAKOR_00351, SAKOR_00565; acetyl-CoA acyltransferase: SAKOR_00206.
(S)-3-Hydroxybutanoyl-CoA <=> Acetoacetyl-CoA. (S)-3-Hydroxybutanoyl-CoA + NAD+ <=> Acetoacetyl-CoA + NADH + H+ (R01975, EC 1.1.1.35). Catalysed by 3-hydroxyacyl-CoA dehydrogenase: SAKOR_00207.
Propenoyl-CoA <=> Propanoyl-CoA. Propanoyl-CoA + NADP+ <=> Propenoyl-CoA + NADPH + H+ (R00919, EC 1.3.1.-). Catalysed by acrylyl-CoA reductase (NADPH): SAKOR_02347.
Catechol <=> 2-Hydroxymuconate semialdehyde. Catechol + Oxygen <=> 2-Hydroxymuconate semialdehyde (R00816, EC 1.13.11.2). Catalysed by catechol 2,3-dioxygenase: SAKOR_01120, SAKOR_02511.
2-Hydroxymuconate <=> gamma-Oxalocrotonate (R03966, EC 5.3.2.6). Catalysed by 4-oxalocrotonate tautomerase: SAKOR_01300.
Acetaldehyde <=> Acetyl-CoA. Acetaldehyde + CoA + NAD+ <=> Acetyl-CoA + NADH + H+ (R00228, EC 1.2.1.10). Catalysed by acetaldehyde dehydrogenase / alcohol dehydrogenase: SAKOR_00128.
4-Methylcatechol <=> 2-Hydroxy-5-methyl-cis,cis-muconic semialdehyde. 4-Methylcatechol + Oxygen <=> 2-Hydroxy-5-methyl-cis,cis-muconic semialdehyde (R05295, EC 1.13.11.2). Catalysed by catechol 2,3-dioxygenase: SAKOR_01120, SAKOR_02511.
2-Hydroxy-5-methyl-cis,cis-muconate <=> 2-Oxo-5-methyl-cis-muconate (R05389, EC 5.3.2.6). Catalysed by 4-oxalocrotonate tautomerase: SAKOR_01300.
3-Oxo-OPC8-CoA <=> OPC6-CoA. OPC6-CoA + Acetyl-CoA <=> CoA + 3-Oxo-OPC8-CoA (R07891, EC 2.3.1.16). Catalysed by acetyl-CoA acyltransferase: SAKOR_00206.
3-Oxo-OPC6-CoA <=> OPC4-CoA. OPC4-CoA + Acetyl-CoA <=> CoA + 3-Oxo-OPC6-CoA (R07895, EC 2.3.1.16). Catalysed by acetyl-CoA acyltransferase: SAKOR_00206.
3-Oxo-OPC4-CoA <=> (+)-7-Isojasmonic acid CoA. (+)-7-Isojasmonic acid CoA + Acetyl-CoA <=> CoA + 3-Oxo-OPC4-CoA (R07899, EC 2.3.1.16). Catalysed by acetyl-CoA acyltransferase: SAKOR_00206.
Pyruvate <=> Oxaloacetate. ATP + Pyruvate + HCO3- <=> ADP + Orthophosphate + Oxaloacetate (R00344, EC 6.4.1.1). Catalysed by pyruvate carboxylase: SAKOR_01036.
2-Oxoglutarate <=> L-Glutamate. L-Glutamate + NADP+ + H2O <=> 2-Oxoglutarate + Ammonia + NADPH + H+ (R00248, EC 1.4.1.13). Catalysed by glutamate synthase (NADPH) large chain: SAKOR_00455; glutamate synthase (NADPH) small chain: SAKOR_00456.
D-Erythrose 4-phosphate + Glycerone phosphate <=> Sedoheptulose 1,7-bisphosphate. Sedoheptulose 1,7-bisphosphate <=> Glycerone phosphate + D-Erythrose 4-phosphate (R01829, EC 4.1.2.13). Catalysed by fructose-bisphosphate aldolase, class I: SAKOR_02599; fructose-bisphosphate aldolase, class II: SAKOR_02092.
5'-Methylthioadenosine <=> 5-Methylthio-D-ribose. 5'-Methylthioadenosine + H2O <=> Adenine + 5-Methylthio-D-ribose (R01401, EC 3.2.2.9). Catalysed by adenosylhomocysteine nucleosidase: SAKOR_01546.
5'-Methylthioadenosine <=> S-Methyl-5-thio-D-ribose 1-phosphate. 5'-Methylthioadenosine + Orthophosphate <=> Adenine + S-Methyl-5-thio-D-ribose 1-phosphate (R01402, EC 2.4.2.28). Catalysed by purine-nucleoside/S-methyl-5'-thioadenosine phosphorylase / adenosine deaminase: SAKOR_01113.
CTP + D-Ribitol 5-phosphate <=> CDP-ribitol. CTP + D-Ribitol 5-phosphate <=> Diphosphate + CDP-ribitol (R02921, EC 2.7.7.40). Catalysed by D-ribitol-5-phosphate cytidylyltransferase: SAKOR_00228, SAKOR_00234.
Glutaryl-CoA <=> Crotonoyl-CoA. Glutaryl-CoA + Electron-transferring flavoprotein <=> Crotonoyl-CoA + Reduced electron-transferring flavoprotein + CO2 (R02488, EC 1.3.8.6). Catalysed by glutaryl-CoA dehydrogenase: SAKOR_00208.
Hydroxypyruvate <=> D-Glycerate. D-Glycerate + NAD+ <=> Hydroxypyruvate + NADH + H+ (R01388, EC 1.1.1.26). Catalysed by glyoxylate reductase: SAKOR_00841.
D-Glycerate <=> 2-Phospho-D-glycerate. D-Glycerate + ATP <=> 2-Phospho-D-glycerate + ADP (R08572, EC 2.7.1.165). Catalysed by glycerate 2-kinase: SAKOR_00744, SAKOR_02416.
2-Phosphoglycolate <=> Glycolate. 2-Phosphoglycolate + H2O <=> Glycolate + Orthophosphate (R01334, EC 3.1.3.18). Catalysed by phosphoglycolate phosphatase: SAKOR_00542, SAKOR_00561.
Uridine <=> alpha-D-Ribose 1-phosphate. Uridine + Orthophosphate <=> Uracil + alpha-D-Ribose 1-phosphate (R01876, EC 2.4.2.2). Catalysed by pyrimidine-nucleoside phosphorylase: SAKOR_02104.
Guanosine <=> alpha-D-Ribose 1-phosphate. Guanosine + Orthophosphate <=> Guanine + alpha-D-Ribose 1-phosphate (R02147, EC 2.4.2.1). Catalysed by purine-nucleoside phosphorylase: SAKOR_00112, SAKOR_02106; purine-nucleoside/S-methyl-5'-thioadenosine phosphorylase / adenosine deaminase: SAKOR_01113.
Adenylyl-[sulfur-carrier protein] <=> Thiocarboxy-[sulfur-carrier protein]. [Enzyme]-S-sulfanylcysteine + Adenylyl-[sulfur-carrier protein] + Reduced acceptor <=> AMP + Thiocarboxy-[sulfur-carrier protein] + [Enzyme]-cysteine + Acceptor (R07461, EC 2.8.1.4). Catalysed by tRNA uracil 4-sulfurtransferase: SAKOR_01656.
4-Amino-5-hydroxymethyl-2-methylpyrimidine diphosphate + 2-(2-Carboxy-4-methylthiazol-5-yl)ethyl phosphate <=> Thiamin monophosphate. 4-Amino-5-hydroxymethyl-2-methylpyrimidine diphosphate + 2-(2-Carboxy-4-methylthiazol-5-yl)ethyl phosphate <=> Thiamin monophosphate + Diphosphate + CO2 (R10712, EC 2.5.1.3). Catalysed by thiamine-phosphate pyrophosphorylase: SAKOR_02058.
2-Methoxy-6-all-trans-polyprenyl-1,4-benzoquinol <=> 5-Methoxy-2-methyl-3-(all-trans-polyprenyl)benzene-1,4-diol. S-Adenosyl-L-methionine + 2-Methoxy-6-all-trans-polyprenyl-1,4-benzoquinol <=> S-Adenosyl-L-homocysteine + 5-Methoxy-2-methyl-3-(all-trans-polyprenyl)benzene-1,4-diol (R09737, EC 2.1.1.201). Catalysed by demethylmenaquinone methyltransferase / 2-methoxy-6-polyprenyl-1,4-benzoquinol methylase: SAKOR_01413.
Xylitol <=> D-Xylulose. Xylitol + NAD+ <=> D-Xylulose + NADH + H+ (R01896, EC 1.1.1.14). Catalysed by L-iditol 2-dehydrogenase: SAKOR_00225, SAKOR_00227.
N-Succinyl-LL-2,6-diaminoheptanedioate <=> LL-2,6-Diaminoheptanedioate. N-Succinyl-LL-2,6-diaminoheptanedioate + H2O <=> Succinate + LL-2,6-Diaminoheptanedioate (R02734, EC 3.5.1.18). Catalysed by succinyl-diaminopimelate desuccinylase: SAKOR_01693, SAKOR_01988.
3-Oxoadipyl-CoA <=> Succinyl-CoA. Succinyl-CoA + Acetyl-CoA <=> CoA + 3-Oxoadipyl-CoA (R00829, EC 2.3.1.16). Catalysed by acetyl-CoA acyltransferase: SAKOR_00206.
Nicotinate D-ribonucleotide <=> Deamino-NAD+. ATP + Nicotinate D-ribonucleotide <=> Diphosphate + Deamino-NAD+ (R03005, EC 2.7.7.18). Catalysed by nicotinate-nucleotide adenylyltransferase: SAKOR_01541.
Deamino-NAD+ <=> NAD+. ATP + Deamino-NAD+ + Ammonia <=> AMP + Diphosphate + NAD+ (R00189, EC 6.3.1.5). Catalysed by NAD+ synthase: SAKOR_01875.
L-Leucine <=> 4-Methyl-2-oxopentanoate. L-Leucine + 2-Oxoglutarate <=> 4-Methyl-2-oxopentanoate + L-Glutamate (R01090, EC 2.6.1.42). Catalysed by branched-chain amino acid aminotransferase: SAKOR_00540.
4-Methyl-2-oxopentanoate + Thiamin diphosphate <=> 3-Methyl-1-hydroxybutyl-ThPP + CO2 (R07601, EC 1.2.4.4). Catalysed by 2-oxoisovalerate dehydrogenase E1 component subunit alpha: SAKOR_01464; 2-oxoisovalerate dehydrogenase E1 component subunit beta: SAKOR_01463.
3-Methyl-1-hydroxybutyl-ThPP + Enzyme N6-(lipoyl)lysine <=> [Dihydrolipoyllysine-residue (2-methylpropanoyl)transferase] S-(3-methylbutanoyl)dihydrolipoyllysine + Thiamin diphosphate (R07602, EC 1.2.4.4). Catalysed by 2-oxoisovalerate dehydrogenase E1 component subunit alpha: SAKOR_01464; 2-oxoisovalerate dehydrogenase E1 component subunit beta: SAKOR_01463.
[Dihydrolipoyllysine-residue (2-methylpropanoyl)transferase] S-(3-methylbutanoyl)dihydrolipoyllysine <=> 3-Methylbutanoyl-CoA + Enzyme N6-(dihydrolipoyl)lysine. 3-Methylbutanoyl-CoA + Enzyme N6-(dihydrolipoyl)lysine <=> CoA + [Dihydrolipoyllysine-residue (2-methylpropanoyl)transferase] S-(3-methylbutanoyl)dihydrolipoyllysine (R04097, EC 2.3.1.168). Catalysed by 2-oxoisovalerate dehydrogenase E2 component (dihydrolipoyl transacylase): SAKOR_01462.
D-Fructose 6-phosphate <=> D-Mannose 6-phosphate. D-Mannose 6-phosphate <=> D-Fructose 6-phosphate (R00772, EC 5.3.1.8). Catalysed by mannose-6-phosphate isomerase: SAKOR_02111, SAKOR_02643.
4-(Cytidine 5'-diphospho)-2-C-methyl-D-erythritol <=> 2-Phospho-4-(cytidine 5'-diphospho)-2-C-methyl-D-erythritol. 4-(Cytidine 5'-diphospho)-2-C-methyl-D-erythritol + ATP <=> 2-Phospho-4-(cytidine 5'-diphospho)-2-C-methyl-D-erythritol + ADP (R05634, EC 2.7.1.148). Catalysed by 4-diphosphocytidyl-2-C-methyl-D-erythritol kinase: SAKOR_00479.
Anthraniloyl-CoA <=> 2-Methylquinolin-4-ol. Anthraniloyl-CoA + 2 Malonyl-CoA <=> 2-Methylquinolin-4-ol + 3 CO2 + 3 CoA (R12049, EC 2.3.1.-). Catalysed by acyl carrier protein: SAKOR_01159.
Indoleglycerol phosphate <=> Indole. Indoleglycerol phosphate <=> Indole + D-Glyceraldehyde 3-phosphate (R02340, EC 4.2.1.20). Catalysed by tryptophan synthase alpha chain: SAKOR_01310; tryptophan synthase beta chain: SAKOR_01309.
Acetate <=> Acetyl-CoA. ATP + Acetate + CoA <=> AMP + Diphosphate + Acetyl-CoA (R00235, EC 6.2.1.1). Catalysed by acetyl-CoA synthetase: SAKOR_01674, SAKOR_02602.
5,10-Methylenetetrahydrofolate <=> 5-Methyltetrahydrofolate. 5-Methyltetrahydrofolate + NAD+ <=> 5,10-Methylenetetrahydrofolate + NADH + H+ (R07168, EC 1.5.1.54). Catalysed by methionine synthase / methylenetetrahydrofolate reductase (NADH): SAKOR_00354.
Adenosine <=> Inosine. Adenosine + H2O <=> Inosine + Ammonia (R01560, EC 3.5.4.4). Catalysed by purine-nucleoside/S-methyl-5'-thioadenosine phosphorylase / adenosine deaminase: SAKOR_01113.
Inosine <=> Hypoxanthine. Inosine + Orthophosphate <=> Hypoxanthine + alpha-D-Ribose 1-phosphate (R01863, EC 2.4.2.1). Catalysed by purine-nucleoside phosphorylase: SAKOR_00112, SAKOR_02106; purine-nucleoside/S-methyl-5'-thioadenosine phosphorylase / adenosine deaminase: SAKOR_01113.
Thiamin monophosphate <=> Thiamine. Thiamin monophosphate + H2O <=> Thiamine + Orthophosphate (R02135, EC 3.1.3.1, 3.1.3.100). Catalysed by alkaline phosphatase: SAKOR_02625; ribosome biogenesis GTPase / thiamine phosphate phosphatase: SAKOR_01148.
Thiamine <=> Thiamin diphosphate. ATP + Thiamine <=> AMP + Thiamin diphosphate (R00619, EC 2.7.6.2). Catalysed by thiamine pyrophosphokinase: SAKOR_01150.
UDP-N-acetyl-alpha-D-glucosamine <=> UDP-2-acetamido-4-dehydro-2,6-dideoxyglucose. UDP-N-acetyl-alpha-D-glucosamine <=> UDP-2-acetamido-4-dehydro-2,6-dideoxyglucose + H2O (R10266, EC 4.2.1.135). Catalysed by UDP-N-acetylglucosamine 4,6-dehydratase: SAKOR_00132.
2-trans,6-trans-Farnesal <=> Farnesoic acid. 2-trans,6-trans-Farnesal + NAD+ + H2O <=> Farnesoic acid + NADH + H+ (R08146, EC 1.2.1.3). Catalysed by aldehyde dehydrogenase (NAD+): SAKOR_00147, SAKOR_02089.
L-Threonine <=> 2-Oxobutanoate. L-Threonine <=> 2-Oxobutanoate + Ammonia (R00996, EC 4.3.1.19). Catalysed by threonine dehydratase: SAKOR_01380, SAKOR_02025.
Pimelate <=> Pimeloyl-CoA. ATP + Pimelate + CoA <=> AMP + Diphosphate + Pimeloyl-CoA (R03209, EC 6.2.1.14). Catalysed by 6-carboxyhexanoate--CoA ligase: SAKOR_02404.
7,8-Dihydroneopterin 3'-triphosphate <=> 6-Pyruvoyltetrahydropterin. 7,8-Dihydroneopterin 3'-triphosphate <=> 6-Pyruvoyltetrahydropterin + Triphosphate (R04286, EC 4.2.3.12). Catalysed by 6-pyruvoyltetrahydropterin/6-carboxytetrahydropterin synthase: SAKOR_00708.
Ammonia <=> L-Glutamine. ATP + L-Glutamate + Ammonia <=> ADP + Orthophosphate + L-Glutamine (R00253, EC 6.3.1.2). Catalysed by glutamine synthetase: SAKOR_01236.
L-Arginine <=> L-Ornithine + Urea. L-Arginine + H2O <=> L-Ornithine + Urea (R00551, EC 3.5.3.1). Catalysed by arginase: SAKOR_02131.
O-Phospho-L-homoserine <=> L-Threonine. O-Phospho-L-homoserine + H2O <=> L-Threonine + Orthophosphate (R01466, EC 4.2.3.1). Catalysed by threonine synthase: SAKOR_01265.
Ascorbate <=> L-Ascorbate 6-phosphate. Protein N(pi)-phospho-L-histidine + Ascorbate <=> Protein histidine + L-Ascorbate 6-phosphate (R07671, EC 2.7.1.194). Catalysed by ascorbate PTS system EIIA or EIIAB component: SAKOR_00326; ascorbate PTS system EIIB component: SAKOR_00325; ascorbate PTS system EIIC component: SAKOR_00324.
L-Serine <=> Pyruvate. L-Serine <=> Pyruvate + Ammonia (R00220, EC 4.3.1.17, 4.3.1.19). Catalysed by L-serine dehydratase: SAKOR_02520, SAKOR_02521; threonine dehydratase: SAKOR_01380, SAKOR_02025.
3-Aminopropanal <=> beta-Alanine. 3-Aminopropanal + NAD+ + H2O <=> beta-Alanine + NADH + H+ (R00904, EC 1.2.1.3). Catalysed by aldehyde dehydrogenase (NAD+): SAKOR_00147, SAKOR_02089.
8-Amino-7-(carboxyamino)nonanoate <=> Dethiobiotin. 8-Amino-7-(carboxyamino)nonanoate + ATP <=> Dethiobiotin + ADP + Orthophosphate (R12934, EC 6.3.3.3). Catalysed by dethiobiotin synthetase: SAKOR_02408.
Decaprenol phosphate + UDP-N-acetyl-D-glucosamine <=> GlcNAc-pyrophosphoryldecaprenol. UDP-N-acetyl-D-glucosamine + Decaprenol phosphate <=> UMP + GlcNAc-pyrophosphoryldecaprenol (R12075, EC 2.7.8.35). Catalysed by UDP-GlcNAc:undecaprenyl-phosphate/decaprenyl-phosphate GlcNAc-1-phosphate transferase: SAKOR_00749.
1D-myo-Inositol 3-phosphate <=> myo-Inositol. 1D-myo-Inositol 3-phosphate + H2O <=> myo-Inositol + Orthophosphate (R01187, EC 3.1.3.25). Catalysed by myo-inositol-1(or 4)-monophosphatase: SAKOR_01029, SAKOR_02278.
N4-Acetylaminobutanal <=> 4-Acetamidobutanoate. N4-Acetylaminobutanal + NAD+ + H2O <=> 4-Acetamidobutanoate + NADH + H+ (R05050, EC 1.2.1.3). Catalysed by aldehyde dehydrogenase (NAD+): SAKOR_00147, SAKOR_02089.
Sulfite <=> Hydrogen sulfide. Hydrogen sulfide + 3 NADP+ + 3 H2O <=> Sulfite + 3 NADPH + 3 H+ (R00858, EC 1.8.1.2). Catalysed by sulfite reductase (NADPH) flavoprotein alpha-component: SAKOR_02616.
1-Acyl-sn-glycerol 3-phosphate <=> Phosphatidate. Phosphatidate + CoA <=> 1-Acyl-sn-glycerol 3-phosphate + Acyl-CoA (R02241, EC 2.3.1.51). Catalysed by 1-acyl-sn-glycerol-3-phosphate acyltransferase: SAKOR_01668.
2,5-Dioxopentanoate <=> 2-Oxoglutarate. 2,5-Dioxopentanoate + NADP+ + H2O <=> 2-Oxoglutarate + NADPH + H+ (R00264, EC 1.2.1.3). Catalysed by aldehyde dehydrogenase (NAD+): SAKOR_00147, SAKOR_02089.
3-Phospho-D-glycerate <=> 3-Phosphonooxypyruvate. 3-Phospho-D-glycerate + NAD+ <=> 3-Phosphonooxypyruvate + NADH + H+ (R01513, EC 1.1.1.95). Catalysed by D-3-phosphoglycerate dehydrogenase / 2-oxoglutarate reductase: SAKOR_01665.
4-Aminobutanoate <=> Succinate semialdehyde. 4-Aminobutanoate + 2-Oxoglutarate <=> Succinate semialdehyde + L-Glutamate (R01648, EC 2.6.1.19). Catalysed by 4-aminobutyrate aminotransferase: SAKOR_02597.
Phosphatidate <=> CDP-diacylglycerol. CTP + Phosphatidate <=> Diphosphate + CDP-diacylglycerol (R01799, EC 2.7.7.41). Catalysed by phosphatidate cytidylyltransferase: SAKOR_01189.
L-Arogenate <=> L-Phenylalanine. L-Arogenate <=> L-Phenylalanine + H2O + CO2 (R00691, EC 4.2.1.51). Catalysed by prephenate dehydratase: SAKOR_01878.
L-Glutamate 5-semialdehyde <=> L-Glutamate. L-Glutamate 5-semialdehyde + NADP+ + H2O <=> L-Glutamate + NADPH + H+ (R13148, EC 1.2.1.88). Catalysed by 1-pyrroline-5-carboxylate dehydrogenase: SAKOR_02545.
Nitrate <=> Nitrite. Nitrate + Hydroquinone <=> Nitrite + Quinone + H2O (R09497, EC 1.7.5.1). Catalysed by nitrate reductase / nitrite oxidoreductase, alpha subunit: SAKOR_02375; nitrate reductase / nitrite oxidoreductase, beta subunit: SAKOR_02374; nitrate reductase gamma subunit: SAKOR_02372.
D-Glucose 1-phosphate <=> D-Glucose 6-phosphate (R08639, EC 5.4.2.2). Catalysed by phosphoglucomutase: SAKOR_02479.
Hexadecanoic acid <=> Palmitoyl-CoA. ATP + Hexadecanoic acid + CoA <=> AMP + Palmitoyl-CoA + Diphosphate (R01280, EC 6.2.1.3). Catalysed by long-chain-fatty-acid---CoA ligase: SAKOR_00209.
D-Ribose 5-phosphate <=> 5-Phospho-alpha-D-ribose 1-diphosphate. ATP + D-Ribose 5-phosphate <=> AMP + 5-Phospho-alpha-D-ribose 1-diphosphate (R01049, EC 2.7.6.1). Catalysed by ribose-phosphate pyrophosphokinase: SAKOR_00485.
D-Ribose 5-phosphate + D-Glyceraldehyde 3-phosphate + L-Glutamine <=> Pyridoxal phosphate. D-Ribose 5-phosphate + D-Glyceraldehyde 3-phosphate + L-Glutamine <=> Pyridoxal phosphate + L-Glutamate + 3 H2O + Orthophosphate (R10089, EC 4.3.3.6). Catalysed by pyridoxal 5'-phosphate synthase pdxS subunit: SAKOR_00504; pyridoxal 5'-phosphate synthase pdxT subunit: SAKOR_00505.
2-Oxoadipate <=> Glutaryl-CoA. 2-Oxoadipate + CoA + NAD+ <=> Glutaryl-CoA + CO2 + NADH + H+ (R01933, EC 1.2.1.-). Catalysed by dihydrolipoyl dehydrogenase: SAKOR_01018, SAKOR_01465; 2-oxoglutarate dehydrogenase E2 component (dihydrolipoamide succinyltransferase): SAKOR_01349.
Malonyl-[acyl-carrier protein] + Hexadecanoyl-[acp] <=> 3-Oxostearoyl-[acp]. Hexadecanoyl-[acp] + Malonyl-[acyl-carrier protein] <=> 3-Oxostearoyl-[acp] + Acyl-carrier protein + CO2 (R07762, EC 2.3.1.179). Catalysed by 3-oxoacyl-[acyl-carrier-protein] synthase II: SAKOR_00901.
3-Oxostearoyl-[acp] <=> (3R)-3-Hydroxyoctadecanoyl-[acyl-carrier protein]. 3-Oxostearoyl-[acp] + NADPH + H+ <=> (3R)-3-Hydroxyoctadecanoyl-[acyl-carrier protein] + NADP+ (R07763, EC 1.1.1.100). Catalysed by 3-oxoacyl-[acyl-carrier protein] reductase: SAKOR_01158, SAKOR_01208.
(3R)-3-Hydroxyoctadecanoyl-[acyl-carrier protein] <=> (2E)-Octadecenoyl-[acp]. (3R)-3-Hydroxyoctadecanoyl-[acyl-carrier protein] <=> (2E)-Octadecenoyl-[acp] + H2O (R07764, EC 2.3.1.-, 4.2.1.-). Catalysed by 3-hydroxyacyl-[acyl-carrier-protein] dehydratase: SAKOR_02066.
(2E)-Octadecenoyl-[acp] <=> Octadecanoyl-[acyl-carrier protein]. (2E)-Octadecenoyl-[acp] + NADH + H+ <=> Octadecanoyl-[acyl-carrier protein] + NAD+ (R07765, EC 1.3.1.9). Catalysed by enoyl-[acyl-carrier protein] reductase I: SAKOR_00927.
Retinol <=> Retinal. Retinol + NAD+ <=> Retinal + NADH + H+ (R02124, EC 1.1.1.1). Catalysed by alcohol dehydrogenase, propanol-preferring: SAKOR_00598.
CoA <=> Acyl-carrier protein. CoA + Apo-[acyl-carrier protein] <=> Adenosine 3',5'-bisphosphate + Acyl-carrier protein (R01625, EC 2.7.8.7). Catalysed by holo-[acyl-carrier protein] synthase: SAKOR_02036.
3-Oxopropanoate <=> beta-Alanine. beta-Alanine + 2-Oxoglutarate <=> 3-Oxopropanoate + L-Glutamate (R00908, EC 2.6.1.19). Catalysed by 4-aminobutyrate aminotransferase: SAKOR_02597.
Propanoyl-CoA <=> Propanoyl phosphate. Propanoyl-CoA + Orthophosphate <=> Propanoyl phosphate + CoA (R00921, EC 2.3.1.8). Catalysed by phosphate acetyltransferase: SAKOR_00578.
Propanoyl-CoA <=> 2-Methylacetoacetyl-CoA. Propanoyl-CoA + Acetyl-CoA <=> CoA + 2-Methylacetoacetyl-CoA (R00927, EC 2.3.1.16). Catalysed by acetyl-CoA acyltransferase: SAKOR_00206.
Propanoyl-CoA <=> Enzyme N6-(S-propyldihydrolipoyl)lysine. Propanoyl-CoA + Enzyme N6-(dihydrolipoyl)lysine <=> CoA + Enzyme N6-(S-propyldihydrolipoyl)lysine (R10998, EC 2.3.1.168). Catalysed by 2-oxoisovalerate dehydrogenase E2 component (dihydrolipoyl transacylase): SAKOR_01462.
L-Glutamate <=> L-Glutamine. L-Glutamine + H2O <=> L-Glutamate + Ammonia (R00256, EC 3.5.1.2, 6.3.5.5). Catalysed by carbamoyl-phosphate synthase large subunit: SAKOR_01129; carbamoyl-phosphate synthase small subunit: SAKOR_01128; phosphoribosylformylglycinamidine synthase subunit PurQ / glutaminase: SAKOR_00990.
2-Oxoglutaramate <=> 2-Oxoglutarate. 2-Oxoglutaramate + H2O <=> 2-Oxoglutarate + Ammonia (R00269, EC 3.5.1.3). Catalysed by omega-amidase: SAKOR_01998.
L-Glutamate <=> D-Glutamate (R00260, EC 5.1.1.3). Catalysed by glutamate racemase: SAKOR_01072.
2-Oxoglutarate <=> L-Glutamate. 2 L-Glutamate + NADP+ <=> L-Glutamine + 2-Oxoglutarate + NADPH + H+ (R00114, EC 1.4.1.13). Catalysed by glutamate synthase (NADPH) large chain: SAKOR_00455; glutamate synthase (NADPH) small chain: SAKOR_00456.
L-Glutamate <=> (S)-1-Pyrroline-5-carboxylate. (S)-1-Pyrroline-5-carboxylate + NAD+ + 2 H2O <=> L-Glutamate + NADH + H+ (R00707, EC 1.2.1.88). Catalysed by 1-pyrroline-5-carboxylate dehydrogenase: SAKOR_02545.
2-Oxoglutarate <=> L-Glutamate. L-Glutamate + NAD+ + H2O <=> 2-Oxoglutarate + Ammonia + NADH + H+ (R00243, EC 1.4.1.2). Catalysed by glutamate dehydrogenase: SAKOR_00870.
L-erythro-4-Hydroxyglutamate <=> L-1-Pyrroline-3-hydroxy-5-carboxylate. L-1-Pyrroline-3-hydroxy-5-carboxylate + NAD+ + 2 H2O <=> L-erythro-4-Hydroxyglutamate + NADH + H+ (R04444, EC 1.2.1.88). Catalysed by 1-pyrroline-5-carboxylate dehydrogenase: SAKOR_02545.
L-erythro-4-Hydroxyglutamate <=> L-1-Pyrroline-3-hydroxy-5-carboxylate. L-1-Pyrroline-3-hydroxy-5-carboxylate + NADP+ + 2 H2O <=> L-erythro-4-Hydroxyglutamate + NADPH + H+ (R04445, EC 1.2.1.88). Catalysed by 1-pyrroline-5-carboxylate dehydrogenase: SAKOR_02545.
L-erythro-4-Hydroxyglutamate <=> L-4-Hydroxyglutamate semialdehyde. L-erythro-4-Hydroxyglutamate + NADH + H+ <=> L-4-Hydroxyglutamate semialdehyde + NAD+ + H2O (R05051, EC 1.2.1.88). Catalysed by 1-pyrroline-5-carboxylate dehydrogenase: SAKOR_02545.
(4R)-4-Hydroxy-2-oxoglutarate <=> L-erythro-4-Hydroxyglutamate. D-Aspartate + (4R)-4-Hydroxy-2-oxoglutarate <=> Oxaloacetate + L-erythro-4-Hydroxyglutamate (R05053, EC 2.6.1.21). Catalysed by D-alanine transaminase: SAKOR_01692.
Pyridoxine <=> Pyridoxine phosphate. ATP + Pyridoxine <=> ADP + Pyridoxine phosphate (R01909, EC 2.7.1.35). Catalysed by pyridoxine kinase: SAKOR_00569.
Glycine <=> L-Threonine. L-Threonine <=> Glycine + Acetaldehyde (R00751, EC 4.1.2.48). Catalysed by threonine aldolase: SAKOR_01251.
Ammonia <=> Carbamoyl phosphate. ATP + Ammonia + HCO3- <=> ADP + Carbamoyl phosphate + H2O (R00150, EC 2.7.2.2). Catalysed by carbamate kinase: SAKOR_01091, SAKOR_02632.
Acetate <=> Acetyl adenylate. ATP + Acetate <=> Diphosphate + Acetyl adenylate (R00316, EC 6.2.1.1). Catalysed by acetyl-CoA synthetase: SAKOR_01674, SAKOR_02602.
Acetyl adenylate <=> Acetyl-CoA. Acetyl adenylate + CoA <=> AMP + Acetyl-CoA (R00236, EC 6.2.1.1). Catalysed by acetyl-CoA synthetase: SAKOR_01674, SAKOR_02602.
Acetaldehyde <=> Acetate. Acetaldehyde + NAD+ + H2O <=> Acetate + NADH + H+ (R00710, EC 1.2.1.3). Catalysed by aldehyde dehydrogenase (NAD+): SAKOR_00147, SAKOR_02089.
(S)-Lactate <=> Lactoyl-CoA. Lactoyl-CoA + Propanoate <=> (S)-Lactate + Propanoyl-CoA (R01449, EC 2.8.3.1). Catalysed by propionate CoA-transferase: SAKOR_00210.
(R)-Lactate <=> Methylglyoxal. (R)-Lactate <=> Methylglyoxal + H2O (R09796, EC 4.2.1.130). Catalysed by D-lactate dehydratase / protein deglycase: SAKOR_00537.
Pyruvate <=> Acetyl phosphate. Pyruvate + Orthophosphate + Oxygen <=> Acetyl phosphate + Hydrogen peroxide + CO2 (R00207, EC 1.2.3.3). Catalysed by pyruvate oxidase: SAKOR_02529.
Acetyl phosphate <=> Acetate. Acetyl phosphate + H2O <=> Acetate + Orthophosphate (R00317, EC 3.6.1.7). Catalysed by acylphosphatase: SAKOR_01341.
Pyruvate <=> Acetyl-CoA. Acetyl-CoA + Formate <=> CoA + Pyruvate (R00212, EC 2.3.1.54). Catalysed by formate C-acetyltransferase: SAKOR_00199.
Pyruvate <=> (S)-Lactate. (S)-Lactate + NAD+ <=> Pyruvate + NADH + H+ (R00703, EC 1.1.1.27). Catalysed by L-lactate dehydrogenase: SAKOR_00216, SAKOR_02595.
Pyruvate <=> (R)-Lactate. (R)-Lactate + NAD+ <=> Pyruvate + NADH + H+ (R00704, EC 1.1.1.28). Catalysed by D-lactate dehydrogenase: SAKOR_02513, SAKOR_02550.
Pyruvate <=> L-Cysteine. L-Cysteine + H2O <=> Hydrogen sulfide + Pyruvate + Ammonia (R00782, EC 4.4.1.1, 4.4.1.13). Catalysed by cysteine-S-conjugate beta-lyase: SAKOR_00355; cystathionine gamma-lyase / homocysteine desulfhydrase: SAKOR_00444.
L-Cystine <=> Thiocysteine. L-Cystine + H2O <=> Pyruvate + Ammonia + Thiocysteine (R02408, EC 4.4.1.1, 4.4.1.13). Catalysed by cysteine-S-conjugate beta-lyase: SAKOR_00355; cystathionine gamma-lyase / homocysteine desulfhydrase: SAKOR_00444.
Pyruvate <=> D-Alanine. D-Alanine + 2-Oxoglutarate <=> Pyruvate + D-Glutamate (R01148, EC 2.6.1.21). Catalysed by D-alanine transaminase: SAKOR_01692.
D-Alanine <=> D-Alanyl-D-alanine. ATP + 2 D-Alanine <=> ADP + Orthophosphate + D-Alanyl-D-alanine (R01150, EC 6.3.2.4). Catalysed by D-alanine-D-alanine ligase: SAKOR_02048.
D-Alanine <=> O-D-Alanyl-poly(ribitol phosphate). ATP + D-Alanine + Poly(ribitol phosphate) <=> AMP + Diphosphate + O-D-Alanyl-poly(ribitol phosphate) (R02718, EC 6.1.1.13). Catalysed by D-alanine--poly(phosphoribitol) ligase subunit 1: SAKOR_00844; D-alanine--poly(phosphoribitol) ligase subunit 2: SAKOR_00846.
Pyruvate <=> D-Alanine. D-Amino acid + Pyruvate <=> 2-Oxo acid + D-Alanine (R01344, EC 2.6.1.21). Catalysed by D-alanine transaminase: SAKOR_01692.
L-Cysteine + [Enzyme]-cysteine <=> [Enzyme]-S-sulfanylcysteine. [Enzyme]-cysteine + L-Cysteine <=> [Enzyme]-S-sulfanylcysteine + L-Alanine (R07460, EC 2.8.1.7). Catalysed by cysteine desulfurase: SAKOR_01570, SAKOR_01657.
Phosphoenolpyruvate <=> Pyruvate. Nucleoside triphosphate + Pyruvate <=> NDP + Phosphoenolpyruvate (R02320, EC 2.7.1.40). Catalysed by pyruvate kinase: SAKOR_01638.
Glyoxylate <=> Glycolate. Glycolate + NAD+ <=> Glyoxylate + NADH + H+ (R00717, EC 1.1.1.26). Catalysed by glyoxylate reductase: SAKOR_00841.
